Arginine and proline metabolism in Mycoplasmopsis bovis PG45
Subsystem of KBase model GCF_000183385.1, a genome-scale metabolic model of Mycoplasmopsis bovis PG45. It holds 4 reactions and 1 gene.
The model file names no subsystems; reactions are grouped by the subsystem or pathway that their identifiers have in BiGG, VMH, KEGG or MetaCyc, so a group may be only a fragment of its pathway.

1. Acetyl-CoA:L-glutamate N-acetyltransferase, EC 2.3.1.1
   Acetyl-CoA + L-Glutamate => CoA + H+ + N-Acetyl-L-glutamate  (cytosol)
   Genes: MBOVPG45_RS01120
   KEGG R00259

2. L-glutamate 5-semialdehyde dehydratase (spontaneous)
   L-Glutamate5-semialdehyde => H2O + H+ + 1-Pyrroline-5-carboxylate  (cytosol)
   KEGG R03314

3. L-Proline:NADP+ 5-oxidoreductase, EC 1.5.1.2
   NADPH + 2 H+ + 1-Pyrroline-5-carboxylate => NADP + L-Proline  (cytosol)
   KEGG R01251

4. L-ornithine carboxy-lyase (putrescine-forming), EC 4.1.1.17
   Ornithine + H+ => CO2 + Putrescine  (cytosol)
   KEGG R00670